AGORA 1.03 Yersinia enterocolitica subsp. enterocolitica 8081: Transport, extracellular (part 2 of 2)
Organism: Yersinia enterocolitica subsp. enterocolitica 8081
203 reactions and 222 genes.

reaction | equation | compartment | EC | gene rule | PMID
Glycyl-L-phenylalanine transport via ABC system | ATP [cytosol] + Glycylphenylalanine [extracellular space] + H2O [cytosol] => ADP [cytosol] + Glycylphenylalanine [cytosol] + H+ [cytosol] + phosphate [cytosol] | several | - | g.26596.CDS.2280 or g.26596.CDS.2433 or g.26596.CDS.2037 or (g.26596.CDS.179 or g.26596.CDS.4430) or (g.26596.CDS.2933 or g.26596.CDS.2048) | -
Glycyl-L-proline transport via ABC system | ATP [cytosol] + Glycylproline [extracellular space] + H2O [cytosol] => ADP [cytosol] + Glycylproline [cytosol] + H+ [cytosol] + phosphate [cytosol] | several | - | g.26596.CDS.2280 or g.26596.CDS.2433 or g.26596.CDS.2037 or (g.26596.CDS.4430 or g.26596.CDS.179) or (g.26596.CDS.2048 or g.26596.CDS.2933) | -
Glycyl-L-tyrosine transport via ABC system | ATP [cytosol] + Glycyl-L-tyrosine [extracellular space] + H2O [cytosol] => ADP [cytosol] + Glycyl-L-tyrosine [cytosol] + H+ [cytosol] + phosphate [cytosol] | several | - | g.26596.CDS.2280 or g.26596.CDS.2433 or g.26596.CDS.2037 or (g.26596.CDS.179 or g.26596.CDS.4430) or (g.26596.CDS.2933 or g.26596.CDS.2048) | -
Glycine Reversible Transport via Proton Symport | Glycine [extracellular space] + H+ [extracellular space] <=> Glycine [cytosol] + H+ [cytosol] | several | - | g.26596.CDS.2074 | -
glutathione transport | Reduced glutathione [extracellular space] => Reduced glutathione [cytosol] | several | - | - | -
guanine transport in via proton symport | Guanine [extracellular space] + H+ [extracellular space] => Guanine [cytosol] + H+ [cytosol] | several | - | - | -
H2O Transport via Diffusion | H2O [extracellular space] <=> H2O [cytosol] | several | - | unknown gene | -
h2s transport (diffusion) | Hydrogen sulfide [extracellular space] <=> Hydrogen sulfide [cytosol] | several | - | - | -
Hexadecanoate transport via proton symport | H+ [extracellular space] + Hexadecanoate (n-C16:0) [extracellular space] => H+ [cytosol] + Hexadecanoate (n-C16:0) [cytosol] | several | - | g.26596.CDS.1309 | -
Heme transport via ABC system | ATP [cytosol] + H2O [cytosol] + Protoheme [extracellular space] => ADP [cytosol] + H+ [cytosol] + Protoheme [cytosol] + phosphate [cytosol] | several | 3.6.3.41 | - | -
Mercury (Hg+2) ABC transporter | ATP [cytosol] + H2O [cytosol] + Hg2+ [cytosol] => ADP [cytosol] + H+ [cytosol] + Hg2+ [extracellular space] + phosphate [cytosol] | several | - | g.26596.CDS.841 or g.26596.CDS.3375 | -
Histamine transport out via proton symport | H+ [cytosol] + histamium [cytosol] => H+ [extracellular space] + histamium [extracellular space] | several | - | - | -
L-histidine transport via ABC system | ATP [cytosol] + H2O [cytosol] + L-histidine [extracellular space] => ADP [cytosol] + H+ [cytosol] + L-histidine [cytosol] + phosphate [cytosol] | several | 3.6.3.21 | g.26596.CDS.1544 or (g.26596.CDS.2316 or g.26596.CDS.1970) or (g.26596.CDS.1287 or g.26596.CDS.202) or (g.26596.CDS.2137 or g.26596.CDS.1822 or g.26596.CDS.2149) | -
Hypoxanthine Transport | Hypoxanthine [extracellular space] <=> Hypoxanthine [cytosol] | several | - | g.26596.CDS.4081 | -
L-isoleucine transport via ABC system | ATP [cytosol] + H2O [cytosol] + L-isoleucine [extracellular space] => ADP [cytosol] + H+ [cytosol] + L-isoleucine [cytosol] + phosphate [cytosol] | several | - | g.26596.CDS.361 or g.26596.CDS.196 or g.26596.CDS.182 or g.26596.CDS.891 | -
L-isoleucine reversible transport via proton symport | H+ [extracellular space] + L-isoleucine [extracellular space] <=> H+ [cytosol] + L-isoleucine [cytosol] | several | - | g.26596.CDS.3574 | -
Indole-3-acetate transport in via proton symport reversible | H+ [extracellular space] + indole-3-acetate [extracellular space] <=> H+ [cytosol] + indole-3-acetate [cytosol] | several | - | - | -
Indole transport via proton symport, reversible | H+ [extracellular space] + Indole [extracellular space] <=> H+ [cytosol] + Indole [cytosol] | several | - | - | -
Lactose transport via proton symport | H+ [extracellular space] + Lactose [extracellular space] <=> H+ [cytosol] + Lactose [cytosol] | several | - | g.26596.CDS.1094 | -
L-leucine transport via ABC system | ATP [cytosol] + H2O [cytosol] + L-leucine [extracellular space] => ADP [cytosol] + H+ [cytosol] + L-leucine [cytosol] + phosphate [cytosol] | several | - | g.26596.CDS.361 or g.26596.CDS.196 or g.26596.CDS.182 or g.26596.CDS.891 or g.26596.CDS.793 | -
L-leucine reversible transport via proton symport | H+ [extracellular space] + L-leucine [extracellular space] <=> H+ [cytosol] + L-leucine [cytosol] | several | - | g.26596.CDS.3574 | -
maltohexaose transport via ABC system | ATP [cytosol] + H2O [cytosol] + Maltohexaose [extracellular space] => ADP [cytosol] + H+ [cytosol] + Maltohexaose [cytosol] + phosphate [cytosol] | several | - | (g.26596.CDS.95 or g.26596.CDS.4027 or g.26596.CDS.1380 or g.26596.CDS.4052) or g.26596.CDS.4175 or g.26596.CDS.4326 or (g.26596.CDS.831 or g.26596.CDS.4457) or g.26596.CDS.4240 | -
Maltotriose transport via ABC system | ATP [cytosol] + H2O [cytosol] + maltotriose [extracellular space] => ADP [cytosol] + H+ [cytosol] + maltotriose [cytosol] + phosphate [cytosol] | several | 3.6.3 | (g.26596.CDS.4027 or g.26596.CDS.95 or g.26596.CDS.4052 or g.26596.CDS.1380) or ((g.26596.CDS.831 or g.26596.CDS.4457) and g.26596.CDS.4175 and g.26596.CDS.4240 and g.26596.CDS.4326) | -
maltose transport via ABC system | ATP [cytosol] + H2O [cytosol] + Maltose [extracellular space] => ADP [cytosol] + H+ [cytosol] + Maltose [cytosol] + phosphate [cytosol] | several | 3.6.3.19 | (g.26596.CDS.95 or g.26596.CDS.4027 or g.26596.CDS.1380 or g.26596.CDS.4052) or (g.26596.CDS.4457 or g.26596.CDS.831) or (g.26596.CDS.4326 and g.26596.CDS.4240 and g.26596.CDS.4175) | -
maltose transport via PEP:Pyr PTS | Maltose [extracellular space] + Phosphoenolpyruvate [cytosol] => Maltose 6-phosphate [cytosol] + pyruvate [cytosol] | several | - | (g.26596.CDS.1380 or g.26596.CDS.4052 or g.26596.CDS.95 or g.26596.CDS.4027) or (g.26596.CDS.2344 and g.26596.CDS.2344 and g.26596.CDS.1678 and unknown gene) | -
mannose transport via ABC transporter | ATP [cytosol] + H2O [cytosol] + D-Mannose [extracellular space] => ADP [cytosol] + H+ [cytosol] + D-Mannose [cytosol] + phosphate [cytosol] | several | - | - | -
D-mannose transport via PEP:Pyr PTS | D-Mannose [extracellular space] + Phosphoenolpyruvate [cytosol] => D-Mannose 6-phosphate [cytosol] + pyruvate [cytosol] | several | - | g.26596.CDS.1473 or (g.26596.CDS.1678 and g.26596.CDS.1407 and g.26596.CDS.1066 and unknown gene and g.26596.CDS.1066) | -
L-methionyl-L-alanine transport via ABC system | ATP [cytosol] + H2O [cytosol] + L-methionyl-L-alanine [extracellular space] => ADP [cytosol] + H+ [cytosol] + L-methionyl-L-alanine [cytosol] + phosphate [cytosol] | several | - | g.26596.CDS.2280 or g.26596.CDS.2433 or g.26596.CDS.2037 or (g.26596.CDS.179 or g.26596.CDS.4430) or (g.26596.CDS.2933 or g.26596.CDS.2048) | -
D-methionine transport via ABC system | ATP [cytosol] + H2O [cytosol] + D-Methionine [extracellular space] => ADP [cytosol] + H+ [cytosol] + D-Methionine [cytosol] + phosphate [cytosol] | several | - | (g.26596.CDS.4153 or g.26596.CDS.3479 or g.26596.CDS.1748) and unknown gene and (g.26596.CDS.1030 or g.26596.CDS.4094 or g.26596.CDS.3861) | -
L-methionine S-oxide transport via ABC system | ATP [cytosol] + H2O [cytosol] + L-Methionine Sulfoxide [extracellular space] => ADP [cytosol] + H+ [cytosol] + L-Methionine Sulfoxide [cytosol] + phosphate [cytosol] | several | - | unknown gene and (g.26596.CDS.4094 or g.26596.CDS.1030 or g.26596.CDS.3861) and (g.26596.CDS.3479 or g.26596.CDS.1748 or g.26596.CDS.4153) | -
L-methionine-S-oxide reductase, reversible | L-Methionine Sulfoxide + Reduced thioredoxin <=> H2O + L-methionine + Oxidized thioredoxin | cytosol | - | g.26596.CDS.54 | -
L-methionine reversible transport via proton symport | H+ [extracellular space] + L-methionine [extracellular space] <=> H+ [cytosol] + L-methionine [cytosol] | several | - | - | -
L-methionine R-oxide transport via ABC system | ATP [cytosol] + H2O [cytosol] + L-methionine-R-sulfoxide [extracellular space] => ADP [cytosol] + H+ [cytosol] + L-methionine-R-sulfoxide [cytosol] + phosphate [cytosol] | several | - | unknown gene and (g.26596.CDS.4153 or g.26596.CDS.3479 or g.26596.CDS.1748) and (g.26596.CDS.4094 or g.26596.CDS.1030 or g.26596.CDS.3861) | -
L-methionine transport via ABC system | ATP [cytosol] + H2O [cytosol] + L-methionine [extracellular space] => ADP [cytosol] + H+ [cytosol] + L-methionine [cytosol] + phosphate [cytosol] | several | - | unknown gene and (g.26596.CDS.3861 or g.26596.CDS.1030 or g.26596.CDS.4094) and (g.26596.CDS.1748 or g.26596.CDS.3479 or g.26596.CDS.4153) | -
mannitol transport via PEP:Pyr PTS | D-Mannitol [extracellular space] + Phosphoenolpyruvate [cytosol] => D-Mannitol 1-phosphate [cytosol] + pyruvate [cytosol] | several | - | g.26596.CDS.4108 and g.26596.CDS.4108 and unknown gene and g.26596.CDS.1678 and g.26596.CDS.4108 | -
manganese transport via ABC system | ATP [cytosol] + H2O [cytosol] + Mn2+ [extracellular space] => ADP [cytosol] + H+ [cytosol] + Mn2+ [cytosol] + phosphate [cytosol] | several | 3.6.3.35 | g.26596.CDS.2033 and g.26596.CDS.2655 and g.26596.CDS.2277 and g.26596.CDS.2351 | -
manganese transport in via proton symport | H+ [extracellular space] + Mn2+ [extracellular space] => H+ [cytosol] + Mn2+ [cytosol] | several | - | g.26596.CDS.1539 | -
Nicotinic acid transport by proton symport reversible | H+ [cytosol] + Nicotinate [cytosol] <=> H+ [extracellular space] + Nicotinate [extracellular space] | several | - | - | -
Sodium Proton Antiporter (H:Na Is 1:1) | H+ [extracellular space] + Sodium [cytosol] <=> H+ [cytosol] + Sodium [extracellular space] | several | - | g.26596.CDS.252 or g.26596.CDS.1342 or (g.26596.CDS.1342 and unknown gene) | -
Transport of Ammonium ion | Ammonium [extracellular space] <=> Ammonium [cytosol] | several | - | g.26596.CDS.3112 | -
nickel transport via ABC system | ATP [cytosol] + H2O [cytosol] + nickel [extracellular space] => ADP [cytosol] + H+ [cytosol] + nickel [cytosol] + phosphate [cytosol] | several | 3.6.3.24 | g.26596.CDS.1389 | -
NMN permease | NMN [extracellular space] => NMN [cytosol] | several | - | g.26596.CDS.3800 | -
nitrate transport in via proton symport | H+ [extracellular space] + Nitrate [extracellular space] => H+ [cytosol] + Nitrate [cytosol] | several | - | g.26596.CDS.584 | -
O2 Transport (Diffusion) | O2 [extracellular space] <=> O2 [cytosol] | several | - | unknown gene | -
Octadecanoate transport via proton symport | H+ [extracellular space] + octadecanoate (n-C18:0) [extracellular space] => H+ [cytosol] + octadecanoate (n-C18:0) [cytosol] | several | - | g.26596.CDS.1309 | -
Lead (Pb+2) ABC transporter | ATP [cytosol] + H2O [cytosol] + Lead [cytosol] => ADP [cytosol] + H+ [cytosol] + Lead [extracellular space] + phosphate [cytosol] | several | - | g.26596.CDS.3375 or g.26596.CDS.841 | -
L-phenylalanine reversible transport via proton symport | H+ [extracellular space] + L-phenylalanine [extracellular space] <=> H+ [cytosol] + L-phenylalanine [cytosol] | several | - | unknown gene and (g.26596.CDS.151 or g.26596.CDS.1604) | -
phosphate transport via ABC system | ATP [cytosol] + H2O [cytosol] + phosphate [extracellular space] => ADP [cytosol] + H+ [cytosol] + 2 phosphate [cytosol] | several | 3.6.3.27 | g.26596.CDS.4222 and (g.26596.CDS.3264 or g.26596.CDS.3727 or g.26596.CDS.4438) and g.26596.CDS.4265 and g.26596.CDS.4353 | -
Transport of Orthophosphate | H+ [extracellular space] + phosphate [extracellular space] <=> H+ [cytosol] + phosphate [cytosol] | several | - | g.26596.CDS.4017 | -
PIt7ir | 3 Sodium [extracellular space] + phosphate [extracellular space] => 3 Sodium [cytosol] + phosphate [cytosol] | several | - | g.26596.CDS.3215 | -
Pantothenate sodium symporter | Sodium [extracellular space] + (R)-Pantothenate [extracellular space] => Sodium [cytosol] + (R)-Pantothenate [cytosol] | several | - | g.26596.CDS.4140 | -
Diphosphate export via proton symport | H+ [cytosol] + Diphosphate [cytosol] => H+ [extracellular space] + Diphosphate [extracellular space] | several | - | g.26596.CDS.4017 | -
3-phenylpropionate transport via proton symport, reversible | H+ [extracellular space] + Phenylpropanoate [extracellular space] <=> H+ [cytosol] + Phenylpropanoate [cytosol] | several | - | g.26596.CDS.1076 | -
Transport of Proline via Pat4 | L-proline [extracellular space] <=> L-proline [cytosol] | several | - | g.26596.CDS.3811 or g.26596.CDS.3896 or g.26596.CDS.395 | -
L proline transport in via proton symport | H+ [extracellular space] + L-proline [extracellular space] => H+ [cytosol] + L-proline [cytosol] | several | - | g.26596.CDS.3896 or g.26596.CDS.395 or g.26596.CDS.3811 | -
Na+/Proline-L Symporter | Sodium [extracellular space] + L-proline [extracellular space] => Sodium [cytosol] + L-proline [cytosol] | several | - | g.26596.CDS.2200 | -
Pyridoxamine transport via ECF transporter | ATP [cytosol] + H2O [cytosol] + Pyridoxamine [extracellular space] => ADP [cytosol] + H+ [cytosol] + phosphate [cytosol] + Pyridoxamine [cytosol] | several | - | - | -
Pyridoxine transport via ECF transporter | ATP [cytosol] + H2O [cytosol] + Pyridoxine [extracellular space] => ADP [cytosol] + H+ [cytosol] + phosphate [cytosol] + Pyridoxine [cytosol] | several | - | - | -
Pyridoxal transport via ECF transporter | ATP [cytosol] + H2O [cytosol] + Pyridoxal [extracellular space] => ADP [cytosol] + H+ [cytosol] + phosphate [cytosol] + Pyridoxal [cytosol] | several | - | - | -
salicin transport via PEP:Pyr PTS | Phosphoenolpyruvate [cytosol] + Salicin [extracellular space] => pyruvate [cytosol] + Salicin 6-phosphate [cytosol] | several | - | (g.26596.CDS.1647 or g.26596.CDS.2437) and g.26596.CDS.1678 and unknown gene and (g.26596.CDS.2437 or g.26596.CDS.1647) and (g.26596.CDS.1647 or g.26596.CDS.2437) | -
D sorbitol transport via PEPPyr PTS | Phosphoenolpyruvate [cytosol] + D-glucitol [extracellular space] => pyruvate [cytosol] + D-Sorbitol 6-phosphate [cytosol] | several | - | g.26596.CDS.1084 and g.26596.CDS.1678 and unknown gene and g.26596.CDS.1122 and g.26596.CDS.1142 | -
L-serine reversible transport via proton symport | H+ [extracellular space] + L-serine [extracellular space] <=> H+ [cytosol] + L-serine [cytosol] | several | - | g.26596.CDS.2074 or g.26596.CDS.298 | -
Siroheme transport via ABC system | ATP [cytosol] + H2O [cytosol] + Siroheme [extracellular space] => ADP [cytosol] + H+ [cytosol] + phosphate [cytosol] + Siroheme [cytosol] | several | - | - | -
sulfite transport via permease | Sulfite [extracellular space] <=> Sulfite [cytosol] | several | - | - | -
sulfate transport in via proton symport | H+ [extracellular space] + sulfate [extracellular space] <=> H+ [cytosol] + sulfate [cytosol] | several | - | g.26596.CDS.1565 | -
Dopamine transport out via proton symport | H+ [cytosol] + serotonin(1+) [cytosol] => H+ [extracellular space] + serotonin(1+) [extracellular space] | several | - | - | -
sucrose transport via PEP:Pyr PTS | Phosphoenolpyruvate [cytosol] + Sucrose [extracellular space] => pyruvate [cytosol] + Sucrose 6-phosphate [cytosol] | several | - | g.26596.CDS.63 and g.26596.CDS.63 and g.26596.CDS.1678 and unknown gene | -
sulfate transport via ABC system | ATP [cytosol] + H2O [cytosol] + sulfate [extracellular space] => ADP [cytosol] + H+ [cytosol] + phosphate [cytosol] + sulfate [cytosol] | several | 3.6.3.25 | g.26596.CDS.1276 or (g.26596.CDS.1726 and g.26596.CDS.1057 and g.26596.CDS.1396 and g.26596.CDS.1541) | -
taurine transport via ABC system | ATP [cytosol] + H2O [cytosol] + Taurine [extracellular space] => ADP [cytosol] + H+ [cytosol] + phosphate [cytosol] + Taurine [cytosol] | several | 3.6.3.36 | g.26596.CDS.4237 or g.26596.CDS.4197 or g.26596.CDS.4014 | -
thiamine transport via ABC system | ATP [cytosol] + H2O [cytosol] + Thiamin [extracellular space] => ADP [cytosol] + H+ [cytosol] + phosphate [cytosol] + Thiamin [cytosol] | several | - | g.26596.CDS.77 and g.26596.CDS.194 and g.26596.CDS.483 | -
L-threonine reversible transport via proton symport | H+ [extracellular space] + L-threonine [extracellular space] <=> H+ [cytosol] + L-threonine [cytosol] | several | - | g.26596.CDS.665 | -
trehalose transport via PEP:Pyr PTS | Phosphoenolpyruvate [cytosol] + Trehalose [extracellular space] => pyruvate [cytosol] + alpha,alpha-Trehalose 6-phosphate [cytosol] | several | 2.7.1.69 | g.26596.CDS.4199 and g.26596.CDS.4199 and unknown gene and g.26596.CDS.1678 | -
L-tryptophan reversible transport via proton symport | H+ [extracellular space] + L-tryptophan [extracellular space] <=> H+ [cytosol] + L-tryptophan [cytosol] | several | - | (g.26596.CDS.1364 or g.26596.CDS.904) or (g.26596.CDS.1604 or g.26596.CDS.151) | -
Tryptamine transport out via proton symport | H+ [cytosol] + tryptaminium [cytosol] => H+ [extracellular space] + tryptaminium [extracellular space] | several | - | - | -
thiosulfate transport via ABC system | ATP [cytosol] + H2O [cytosol] + thiosulfate(2-) [extracellular space] => ADP [cytosol] + H+ [cytosol] + phosphate [cytosol] + thiosulfate(2-) [cytosol] | several | 3.6.3.25 | g.26596.CDS.1396 or g.26596.CDS.1541 | -
Tetradecanoate transport via proton symport | H+ [extracellular space] + tetradecanoate (n-C14:0) [extracellular space] => H+ [cytosol] + tetradecanoate (n-C14:0) [cytosol] | several | - | g.26596.CDS.1309 | -
Tyramine transport in via proton symport reversible | H+ [extracellular space] + tyraminium [extracellular space] <=> H+ [cytosol] + tyraminium [cytosol] | several | - | - | -
L-tyrosine reversible transport via proton symport | H+ [extracellular space] + L-tyrosine [extracellular space] <=> H+ [cytosol] + L-tyrosine [cytosol] | several | - | (g.26596.CDS.1604 or g.26596.CDS.151) or g.26596.CDS.1981 | -
uracil transport in via proton symport | H+ [extracellular space] + uracil [extracellular space] => H+ [cytosol] + uracil [cytosol] | several | - | g.26596.CDS.1906 | -
Urea Transport via Facilitate Diffusion | Urea [extracellular space] <=> Urea [cytosol] | several | - | g.26596.CDS.1319 | -
L-valine transport via ABC system | ATP [cytosol] + H2O [cytosol] + L-valine [extracellular space] => ADP [cytosol] + H+ [cytosol] + phosphate [cytosol] + L-valine [cytosol] | several | - | g.26596.CDS.361 or g.26596.CDS.196 or g.26596.CDS.182 or g.26596.CDS.891 | -
L-valine reversible transport via proton symport | H+ [extracellular space] + L-valine [extracellular space] <=> H+ [cytosol] + L-valine [cytosol] | several | - | g.26596.CDS.3574 | -
xanthine transport in via proton symport | H+ [extracellular space] + Xanthine [extracellular space] => H+ [cytosol] + Xanthine [cytosol] | several | - | g.26596.CDS.569 | -
D-xylose transport via ABC system | ATP [cytosol] + H2O [cytosol] + aldehydo-D-xylose [extracellular space] => ADP [cytosol] + H+ [cytosol] + phosphate [cytosol] + aldehydo-D-xylose [cytosol] | several | - | g.26596.CDS.4104 and g.26596.CDS.4031 and g.26596.CDS.4424 | -
D-Xylose Reversible Transport | aldehydo-D-xylose [extracellular space] <=> aldehydo-D-xylose [cytosol] | several | - | g.26596.CDS.2587 | -
Major Facilitator (Mfs) Tcdb:2.A.18.6.3 | L-glutamate(1-) [extracellular space] + Sodium [extracellular space] => L-glutamate(1-) [cytosol] + Sodium [cytosol] | several | - | g.26596.CDS.953 or g.26596.CDS.1450 | -
Major Facilitator(MFS) TCDB:2.A.1.14.6 | Chloride [extracellular space] <=> Chloride [cytosol] | several | - | g.26596.CDS.2714 | -
cobalt transport in/out via permease (no H+) | Co2+ [cytosol] <=> Co2+ [extracellular space] | several | - | g.26596.CDS.2743 or g.26596.CDS.159 | -
Cobalt transport via ABC system | ATP [cytosol] + Co2+ [extracellular space] + H2O [cytosol] => ADP [cytosol] + Co2+ [cytosol] + H+ [cytosol] + phosphate [cytosol] | several | - | - | -
Copper transport via ABC system | ATP [cytosol] + Cu2+ [extracellular space] + H2O [cytosol] => ADP [cytosol] + Cu2+ [cytosol] + H+ [cytosol] + phosphate [cytosol] | several | 3.6.3.4 | g.26596.CDS.3375 or g.26596.CDS.841 | -
Copper export via ATPase | ATP [cytosol] + Cu2+ [cytosol] + H2O [cytosol] => ADP [cytosol] + Cu2+ [extracellular space] + H+ [cytosol] + phosphate [cytosol] | several | 3.6.3, 3.6.3.4 | g.26596.CDS.841 or g.26596.CDS.3375 | -
L-lysine reversible transport via proton symport | H+ [extracellular space] + L-lysinium(1+) [extracellular space] <=> H+ [cytosol] + L-lysinium(1+) [cytosol] | several | - | g.26596.CDS.1867 | -
L-lysine transport out via proton antiport (cytoplasm to extracellular) | H+ [extracellular space] + L-lysinium(1+) [cytosol] => H+ [cytosol] + L-lysinium(1+) [extracellular space] | several | - | g.26596.CDS.4372 or g.26596.CDS.4129 | -
magnesium transport via ABC system | ATP [cytosol] + H2O [cytosol] + magnesium [extracellular space] => ADP [cytosol] + H+ [cytosol] + magnesium [cytosol] + phosphate [cytosol] | several | 3.6.3.2 | unknown gene | -
magnesium transport in/out via permease (no H+) | magnesium [cytosol] <=> magnesium [extracellular space] | several | - | g.26596.CDS.2743 or g.26596.CDS.159 | -
nitrite transport in via proton symport, reversible | H+ [extracellular space] + Nitrite [extracellular space] <=> H+ [cytosol] + Nitrite [cytosol] | several | - | 393305.7.peg.4222 | -
nitrate transport in via nitrite antiport | Nitrite [cytosol] + Nitrate [extracellular space] => Nitrite [extracellular space] + Nitrate [cytosol] | several | - | - | -
propionate transporter, irreversible | propionate [cytosol] => propionate [extracellular space] | several | - | - | -
propionate transport in via proton symport irreversible | H+ [extracellular space] + propionate [extracellular space] => H+ [cytosol] + propionate [cytosol] | several | - | - | -
Propionate transport via proton symport reversible | H+ [cytosol] + propionate [cytosol] <=> H+ [extracellular space] + propionate [extracellular space] | several | - | - | -
D-ribose transport out via ABC system | ATP [cytosol] + H2O [cytosol] + D-ribose [cytosol] => ADP [cytosol] + H+ [cytosol] + phosphate [cytosol] + D-ribose [extracellular space] | several | - | (g.26596.CDS.955 or g.26596.CDS.964) and (g.26596.CDS.2478 or g.26596.CDS.536 or g.26596.CDS.493 or g.26596.CDS.2563) and g.26596.CDS.817 and (g.26596.CDS.2860 or g.26596.CDS.542 or g.26596.CDS.622 or g.26596.CDS.2906) | -
D-ribose transport via ABC system | ATP [cytosol] + H2O [cytosol] + D-ribose [extracellular space] => ADP [cytosol] + H+ [cytosol] + phosphate [cytosol] + D-ribose [cytosol] | several | 3.6.3.17 | g.26596.CDS.817 and (g.26596.CDS.2860 or g.26596.CDS.622 or g.26596.CDS.542 or g.26596.CDS.2906) and (g.26596.CDS.955 or g.26596.CDS.964) and (g.26596.CDS.493 or g.26596.CDS.536 or g.26596.CDS.2563 or g.26596.CDS.2478) | -
spermidine transport via ABC system | ATP [cytosol] + H2O [cytosol] + Spermidine [extracellular space] => ADP [cytosol] + H+ [cytosol] + phosphate [cytosol] + Spermidine [cytosol] | several | 3.6.3.31 | unknown gene and g.26596.CDS.1320 and unknown genes and g.26596.CDS.1242 and g.26596.CDS.1446 and unknown gene | -
spermidine excretion (cytosol to extracellular) | Spermidine [cytosol] => Spermidine [extracellular space] | several | - | - | -